One subsystem of KBase model GCF_000011685.1, a genome-scale metabolic model of Gluconobacter oxydans 621H: 3 reactions and 2 genes.
The model file names no subsystems; reactions are grouped by the subsystem or pathway that their identifiers have in BiGG, VMH, KEGG or MetaCyc, so a group may be only a fragment of its pathway.

1. AMP,sulfite:thioredoxin-disulfide oxidoreductase(adenosine-5'-phosphosulfate-forming), EC 1.8.4.10
   APS + trdrd -> AMP + H+ + Sulfite + trdox  (cytosol)
   Genes: GOX_RS05775

2. hydrogen-sulfide:NADP+ oxidoreductase, EC 1.8.1.2, 1.8.2.2
   3 H2O + 3 NADP + H2S <-> 3 NADPH + 3 H+ + Sulfite  (cytosol)
   Genes: GOX_RS07165

3. adenosine 3',5'-bisphosphate,sulfite:oxidized-thioredoxin oxidoreductase (3'-phosphoadenosine-5'-phosphosulfate -forming), EC 1.8.4.8
   3-phosphoadenylylsulfate + trdrd -> Adenosine 3-5-bisphosphate + H+ + Sulfite + trdox  (cytosol)
   Genes: GOX_RS05775

Genes: GOX_RS05775, GOX_RS07165

Subsystem: Sulfur metabolism